GintestinalisAssemblageBGS (maureencarey/paradigm): Fatty acid activation
Organism: an organism or community that the file does not name
8 reactions and 3 genes.
The model file names no subsystems; reactions are grouped by the subsystem or pathway that their identifiers have in BiGG, VMH, KEGG or MetaCyc, so a group may be only a fragment of its pathway.

- ATP + CoA + Octadecanoate (n-C18:0) → AMP + Diphosphate + Stearoyl-CoA (n-C18:0CoA) in the cytosol. Fatty acid  CoA ligase  octadecanoate (EC 6.2.1.3), encoded by GL50581_2579-t26_1-p1.
- ATP + CoA + Linoleic acid (all cis C18:2) n-6 → AMP + Linoleic coenzyme A + Diphosphate in the cytosol. Linoleic acid:CoA ligase (AMP-forming) (EC 6.2.1.3), encoded by GL50581_2579-t26_1-p1.
- ATP + CoA + Octanoate (n-C8:0) → AMP + Octanoyl-CoA (n-C8:0CoA) + Diphosphate in the cytosol. Fatty-acid--CoA ligase (octanoate) (EC 6.2.1.3), encoded by GL50581_2579-t26_1-p1.
- ATP + CoA + Hexadecenoate (n-C16:1) → AMP + Hexadecenoyl-CoA (n-C16:1CoA) + Diphosphate in the cytosol. Fatty acid  CoA ligase  hexadecenoate, encoded by GL50581_2579-t26_1-p1 or GL50581_2829-t26_1-p1.
- ATP + CoA + Gamma-linolenic acid → AMP + Gamma-linolenoyl-CoA + Diphosphate in the cytosol. Gamma-Linolenic acid:CoA ligase (AMP-forming), encoded by GL50581_2579-t26_1-p1.
- ATP + CoA + Hexadecanoate (n-C16:0) → AMP + Palmitoyl-CoA (n-C16:0CoA) + Diphosphate in the cytosol. Fatty acid  CoA ligase  hexadecanoate (EC 6.2.1.3), encoded by GL50581_2104-t26_1-p1 or GL50581_2579-t26_1-p1 or GL50581_2829-t26_1-p1.
- ATP + CoA + Octadecenoate (n-C18:1) → AMP + Octadecenoyl-CoA (n-C18:1CoA) + Diphosphate in the cytosol. Fatty acid  CoA ligase  octadecenoate, encoded by GL50581_2579-t26_1-p1 or GL50581_2829-t26_1-p1.
- ATP + CoA + Alpha-Linolenic acid, C18:3, n-3 → AMP + Alpha-Linolenoyl-CoA + Diphosphate in the cytosol. Alpha-Linolenic acid:CoA ligase (AMP-forming) (EC 6.2.1.3), encoded by GL50581_2579-t26_1-p1.

Genes: GL50581_2579-t26_1-p1, GL50581_2829-t26_1-p1, GL50581_2104-t26_1-p1